One subsystem of fwgem Ectocarpus sp6 SP, a genome-scale metabolic model of Ectocarpus: 7 reactions and 25 genes.

- 15-dehydro-prostaglandin E2 + NAD(P)H + H+ → 13,14-dihydro-15-dehydro-prostaglandin E2 + NAD(P)+ in the cytosol. (5Z)-(15S)-11alpha-hydroxy-9,15-dioxoprostanoate:NAD+, encoded by Ecto_sp6_S_contig62_15118_1.
- a reduced two electron carrier + arachidonate + 2 dioxygen → prostaglandin H2 + H2O + an oxidized electron carrier in the cytosol. prostaglandin-endoperoxide synthase, encoded by Ecto_sp6_S_contig1_231_1.
- prostaglandin H2 → prostaglandin D2 in the cytosol. (5Z,13E)-(15S)-9alpha,11alpha-Epidioxy-15-hydroxyprosta-5,13-, encoded by (Ecto_sp6_S_contig30_9187_1 and Ecto_sp6_S_contig52_13739_1) or (Ecto_sp6_S_contig16_4533_1) or (Ecto_sp6_S_contig166_4725_1 and Ecto_sp6_S_contig166_4726_1 and Ecto_sp6_S_contig166_4724_1 and Ecto_sp6_S_contig166_4716_1 and Ecto_sp6_S_contig332_10069_1 and Ecto_sp6_S_contig102_828_1 and Ecto_sp6_S_contig332_10071_1 and Ecto_sp6_S_contig166_4717_1 and Ecto_sp6_S_contig166_4722_1) or (Ecto_sp6_S_contig92_18392_1) or (Ecto_sp6_S_contig166_4716_1) or (Ecto_sp6_S_contig166_4717_1) or (Ecto_sp6_S_contig166_4722_1 and Ecto_sp6_S_contig332_10071_1) or (Ecto_sp6_S_contig166_4724_1) or (Ecto_sp6_S_contig52_13739_1) or (Ecto_sp6_S_contig30_9187_1) or (Ecto_sp6_S_contig332_10069_1 and Ecto_sp6_S_contig166_4725_1 and Ecto_sp6_S_contig102_828_1 and Ecto_sp6_S_contig166_4726_1).
- prostaglandin H2 → prostaglandin E2 in the cytosol. (5Z,13E)-(15S)-9alpha,11alpha-Epidioxy-15-hydroxyprosta-5,13-, encoded by (Ecto_sp6_S_contig38_10962_1) or (Ecto_sp6_S_contig24_7466_1) or (Ecto_sp6_S_contig25_7775_1).
- NADPH + prostaglandin E2 + H+ → prostaglandin F2α + NADP+ in the cytosol. (5Z,13E)-(15S)-9alpha,11alpha,15-trihydroxyprosta-5,13-, encoded by (Ecto_sp6_S_contig51_13584_1) or (Ecto_sp6_S_contig24_7397_1) or (Ecto_sp6_S_contig24_7396_1) or (Ecto_sp6_S_contig24_7397_1 and Ecto_sp6_S_contig24_7396_1).
- prostaglandin H2 → prostaglandin I2 in the cytosol. (5Z,13E)-(15S)-9alpha,11alpha-Epidioxy-15-hydroxyprosta-5,13-, encoded by Ecto_sp6_S_contig251_7818_1 and Ecto_sp6_S_contig53_13817_1 and Ecto_sp6_S_contig53_13818_1.
- a reduced thioredoxin + prostaglandin H2 → an oxidized thioredoxin + prostaglandin F2α in the cytosol. prostamide F synthase, encoded by Ecto_sp6_S_contig68_15693_1.

Genes: Ecto_sp6_S_contig62_15118_1, Ecto_sp6_S_contig30_9187_1, Ecto_sp6_S_contig52_13739_1, Ecto_sp6_S_contig16_4533_1, Ecto_sp6_S_contig166_4725_1, Ecto_sp6_S_contig166_4726_1, Ecto_sp6_S_contig166_4724_1, Ecto_sp6_S_contig166_4716_1, Ecto_sp6_S_contig332_10069_1, Ecto_sp6_S_contig102_828_1, Ecto_sp6_S_contig332_10071_1, Ecto_sp6_S_contig166_4717_1, Ecto_sp6_S_contig166_4722_1, Ecto_sp6_S_contig92_18392_1, Ecto_sp6_S_contig38_10962_1, Ecto_sp6_S_contig24_7466_1, Ecto_sp6_S_contig25_7775_1, Ecto_sp6_S_contig51_13584_1, Ecto_sp6_S_contig24_7397_1, Ecto_sp6_S_contig24_7396_1, Ecto_sp6_S_contig1_231_1, Ecto_sp6_S_contig251_7818_1, Ecto_sp6_S_contig53_13817_1, Ecto_sp6_S_contig53_13818_1, Ecto_sp6_S_contig68_15693_1

Subsystem: C20 prostanoid biosynthesis